bsubtilis (hollowjellyfish0405/GEM-Analysis-gapseq-AlphaGEM-Zebrafish): beta-alanine degradation II
Organism: an organism or community that the file does not name
5 reactions and 3 genes.

1. 3-Oxopropanoate:NAD+ oxidoreductase (decarboxylating, CoA-acetylating), EC 1.2.1.18
   NAD + CoA + 3-Oxopropanoate -> CO2 + NADH + Acetyl-CoA  (cytosol)
   Genes: sp_P42412_P42412

2. 3-Oxopropanoate:NADP+ oxidoreductase (decarboxylating, CoA-acetylating), EC 1.2.1.18
   NADP + CoA + 3-Oxopropanoate -> CO2 + NADPH + Acetyl-CoA  (cytosol)
   Genes: sp_P42412_P42412

3. 3-oxopropanoate:NADP+ oxidoreductase (CoA-malonylating), EC 1.2.1.18
   NADP + CoA + 3-Oxopropanoate <-> H+ + NADPH + Malonyl-CoA  (cytosol)
   Genes: sp_P42412_P42412

4. L-Alanine:3-oxopropanoate aminotransferase, EC 2.6.1.18
   L-Alanine + 3-Oxopropanoate <-> Pyruvate + beta-Alanine  (cytosol)
   Genes: sp_P33189_P33189 or sp_P53555_P53555

5. L-Alanine:3-oxopropanoate aminotransferase, EC 2.6.1.18
   L-Alanine + 3-Oxo-2-methylpropanoate <-> Pyruvate + L-3-Amino-isobutyrate  (cytosol)
   Genes: sp_P33189_P33189 or sp_P53555_P53555

Genes: sp_P42412_P42412, sp_P33189_P33189, sp_P53555_P53555